Pathway: Biosynthesis of cofactors - Helicobacter pylori Cuz20
KEGG pathway hpu01240
Organism: Helicobacter pylori Cuz20 (Prokaryotes > Bacteria > Campylobacterota > Helicobacter)
Derived from the reference map by orthology, which does not show that the pathway is active here.
Class: Pathway map

## Heme biosynthesis, plants and bacteria, glutamate => heme (module M00121, complete in this genome)
1. L-Glutamate => L-Glutamyl-tRNA(Glu). tRNA(Glu) + L-Glutamate + ATP <=> L-Glutamyl-tRNA(Glu) + Diphosphate + AMP (R05578, EC 6.1.1.17, 6.1.1.24). Catalysed by glutamyl-tRNA synthetase: gltX (HPCU_02610); nondiscriminating glutamyl-tRNA synthetase: HPCU_03495.
2. L-Glutamyl-tRNA(Glu) => (S)-4-Amino-5-oxopentanoate. L-Glutamyl-tRNA(Glu) + NADPH + H+ <=> (S)-4-Amino-5-oxopentanoate + tRNA(Glu) + NADP+ (R04109, EC 1.2.1.70). Catalysed by glutamyl-tRNA reductase: hemA (HPCU_01520).
3. (S)-4-Amino-5-oxopentanoate => 5-Aminolevulinate. 5-Aminolevulinate <=> (S)-4-Amino-5-oxopentanoate (R02272, EC 5.4.3.8). Catalysed by glutamate-1-semialdehyde 2,1-aminomutase: HPCU_01865.
4. 5-Aminolevulinate => Porphobilinogen. 2 5-Aminolevulinate <=> Porphobilinogen + 2 H2O (R00036, EC 4.2.1.24). Catalysed by porphobilinogen synthase: HPCU_00775.
5. Porphobilinogen => Hydroxymethylbilane. 4 Porphobilinogen + H2O <=> Hydroxymethylbilane + 4 Ammonia (R00084, EC 2.5.1.61). Catalysed by hydroxymethylbilane synthase: hemC (HPCU_01510).
6. Hydroxymethylbilane => Uroporphyrinogen III. Hydroxymethylbilane <=> Uroporphyrinogen III + H2O (R03165, EC 4.2.1.75). Catalysed by uroporphyrinogen-III synthase: hemD (HPCU_06225).
7. Uroporphyrinogen III => Coproporphyrinogen III. Uroporphyrinogen III <=> Coproporphyrinogen III + 4 CO2 (R03197, EC 4.1.1.37). Catalysed by uroporphyrinogen decarboxylase: hemE (HPCU_03305).
8. Coproporphyrinogen III => Protoporphyrinogen IX. Coproporphyrinogen III + 2 S-Adenosyl-L-methionine <=> Protoporphyrinogen IX + 2 CO2 + 2 L-Methionine + 2 5'-Deoxyadenosine (R06895, EC 1.3.98.3). Catalysed by oxygen-independent coproporphyrinogen III oxidase: HPCU_03605.
9. Protoporphyrinogen IX => Protoporphyrin. Protoporphyrinogen IX + 3 Acceptor <=> Protoporphyrin + 3 Reduced acceptor (R12605, EC 1.3.99.-). Catalysed by protoporphyrinogen IX oxidase: HPCU_07480.
10. Protoporphyrin => Heme. Protoporphyrin + Fe2+ <=> Heme + 2 H+ (R00310, EC 4.98.1.1). Catalysed by protoporphyrin/coproporphyrin ferrochelatase: hemH (HPCU_05465).

## Pyrimidine ribonucleotide biosynthesis, UMP => UDP/UTP,CDP/CTP (module M00052, complete in this genome)
1. UMP <=> UDP. ATP + UMP <=> ADP + UDP (R00158, EC 2.7.4.22). Catalysed by uridylate kinase: pyrH (HPCU_04130).
2. UDP <=> UTP. ATP + UDP <=> ADP + UTP (R00156, EC 2.7.4.6). Catalysed by nucleoside-diphosphate kinase: ndk (HPCU_01120).
3. UTP => CTP. ATP + UTP + Ammonia <=> ADP + Orthophosphate + CTP (R00571, EC 6.3.4.2). Catalysed by CTP synthase: pyrG (HPCU_02060). Alternatively: ATP + UTP + L-Glutamine + H2O <=> ADP + Orthophosphate + CTP + L-Glutamate (R00573, EC 6.3.4.2). Catalysed by CTP synthase: pyrG.
4. CTP <=> CDP. ATP + CDP <=> ADP + CTP (R00570, EC 2.7.4.6). Catalysed by nucleoside-diphosphate kinase: ndk.

## Coenzyme A biosynthesis, pantothenate => CoA (module M00120, complete in this genome)
1. Pantothenate => D-4'-Phosphopantothenate. ATP + Pantothenate <=> ADP + D-4'-Phosphopantothenate (R03018, EC 2.7.1.33). Catalysed by type III pantothenate kinase: HPCU_04580.
2. D-4'-Phosphopantothenate => (R)-4'-Phosphopantothenoyl-L-cysteine. CTP + D-4'-Phosphopantothenate + L-Cysteine <=> CMP + Diphosphate + (R)-4'-Phosphopantothenoyl-L-cysteine (R04231, EC 6.3.2.5). Catalysed by phosphopantothenoylcysteine decarboxylase / phosphopantothenate---cysteine ligase: HPCU_04450.
3. (R)-4'-Phosphopantothenoyl-L-cysteine => Pantetheine 4'-phosphate. (R)-4'-Phosphopantothenoyl-L-cysteine <=> Pantetheine 4'-phosphate + CO2 (R03269, EC 4.1.1.36). Catalysed by phosphopantothenoylcysteine decarboxylase / phosphopantothenate---cysteine ligase: HPCU_04450.
4. Pantetheine 4'-phosphate => Dephospho-CoA. ATP + Pantetheine 4'-phosphate <=> Diphosphate + Dephospho-CoA (R03035, EC 2.7.7.3). Catalysed by pantetheine-phosphate adenylyltransferase: coaD (HPCU_07435).
5. Dephospho-CoA => CoA. ATP + Dephospho-CoA <=> ADP + CoA (R00130, EC 2.7.1.24). Catalysed by dephospho-CoA kinase: coaE (HPCU_04400).

## Biotin biosynthesis, pimeloyl-ACP/CoA => biotin (module M00123, complete in this genome)
1. Pimeloyl-[acyl-carrier protein] => 8-Amino-7-oxononanoate. Pimeloyl-[acyl-carrier protein] + L-Alanine <=> 8-Amino-7-oxononanoate + Acyl-carrier protein + CO2 (R10124, EC 2.3.1.47). Catalysed by 8-amino-7-oxononanoate synthase: HPCU_03265.
2. New starting compound: Pimeloyl-CoA => 8-Amino-7-oxononanoate. Pimeloyl-CoA + L-Alanine <=> 8-Amino-7-oxononanoate + CoA + CO2 (R03210, EC 2.3.1.47). Catalysed by 8-amino-7-oxononanoate synthase: HPCU_03265.
3. 8-Amino-7-oxononanoate => 7,8-Diaminononanoate. S-Adenosyl-L-methionine + 8-Amino-7-oxononanoate <=> S-Adenosyl-4-methylthio-2-oxobutanoate + 7,8-Diaminononanoate (R03231, EC 2.6.1.62). Catalysed by adenosylmethionine---8-amino-7-oxononanoate aminotransferase: HPCU_05120.
4. 7,8-Diaminononanoate => Dethiobiotin. ATP + 7,8-Diaminononanoate + CO2 <=> ADP + Orthophosphate + Dethiobiotin (R03182, EC 6.3.3.3). Catalysed by dethiobiotin synthetase: HPCU_00130.
5. Dethiobiotin => Biotin. Dethiobiotin + Sulfur donor + 2 S-Adenosyl-L-methionine + 2 e- + 2 H+ <=> Biotin + 2 L-Methionine + 2 5'-Deoxyadenosine (R01078, EC 2.8.1.6). Catalysed by biotin synthase: HPCU_07075.

## Molybdenum cofactor biosynthesis, GTP => molybdenum cofactor (module M00880, complete in this genome)
1. GTP => (8S)-3',8-Cyclo-7,8-dihydroguanosine 5'-triphosphate. GTP + S-Adenosyl-L-methionine + Reduced acceptor <=> (8S)-3',8-Cyclo-7,8-dihydroguanosine 5'-triphosphate + 5'-Deoxyadenosine + L-Methionine + Acceptor (R09394, EC 4.1.99.22). Catalysed by GTP 3',8-cyclase: moaA (HPCU_04085).
2. (8S)-3',8-Cyclo-7,8-dihydroguanosine 5'-triphosphate => Precursor Z. (8S)-3',8-Cyclo-7,8-dihydroguanosine 5'-triphosphate + H2O <=> Precursor Z + Diphosphate (R11372, EC 4.6.1.17). Catalysed by cyclic pyranopterin monophosphate synthase: moaC (HPCU_04230).
3. Precursor Z => Molybdopterin. Precursor Z + 2 Thiocarboxy-[sulfur-carrier protein] <=> Molybdopterin + 2 Sulfur-carrier protein (R09395, EC 2.8.1.12). Catalysed by molybdopterin synthase catalytic subunit: HPCU_04240.
4. Molybdopterin => Adenylated molybdopterin. ATP + Molybdopterin <=> Diphosphate + Adenylated molybdopterin (R09726, EC 2.7.7.75). Catalysed by molybdopterin adenylyltransferase: mogA (HPCU_04235).
5. Adenylated molybdopterin => Molybdoenzyme molybdenum cofactor. Adenylated molybdopterin + Molybdate <=> Molybdoenzyme molybdenum cofactor + AMP + H2O (R09735, EC 2.10.1.1). Catalysed by molybdopterin molybdotransferase: HPCU_00815.

## Menaquinone biosynthesis, modified futalosine pathway (module M00931, complete in this genome)
1. Chorismate => 3-[(1-Carboxyvinyl)oxy]benzoate. Chorismate <=> 3-[(1-Carboxyvinyl)oxy]benzoate + H2O (R10666, EC 4.2.1.151). Catalysed by chorismate dehydratase: HPCU_04135.
2. 3-[(1-Carboxyvinyl)oxy]benzoate => 6-Amino-6-deoxyfutalosine. S-Adenosyl-L-methionine + 3-[(1-Carboxyvinyl)oxy]benzoate + H2O <=> 6-Amino-6-deoxyfutalosine + L-Methionine + HCO3- (R10667, EC 2.5.1.120). Catalysed by aminodeoxyfutalosine synthase: HPCU_03550.
3. 6-Amino-6-deoxyfutalosine => Dehypoxanthine futalosine. 6-Amino-6-deoxyfutalosine + H2O <=> Dehypoxanthine futalosine + Adenine (R10668, EC 3.2.2.30). Catalysed by adenosylhomocysteine/aminodeoxyfutalosine nucleosidase: HPCU_00410.
4. Dehypoxanthine futalosine => Cyclic dehypoxanthine futalosine. Dehypoxanthine futalosine + S-Adenosyl-L-methionine <=> Cyclic dehypoxanthine futalosine + 5'-Deoxyadenosine + L-Methionine (R08588, EC 1.21.98.1). Catalysed by cyclic dehypoxanthinyl futalosine synthase: HPCU_03560.
5. Cyclic dehypoxanthine futalosine => 1,4-Dihydroxy-6-naphthoate. Cyclic dehypoxanthine futalosine <=> 1,4-Dihydroxy-6-naphthoate + Glycerone (R08589, EC 4.1.99.29). Catalysed by 5,8-dihydroxy-2-naphthoate synthase: HPCU_00725.

## Adenine ribonucleotide biosynthesis, IMP => ADP,ATP (module M00049, complete in this genome)
1. IMP => N6-(1,2-Dicarboxyethyl)-AMP. GTP + IMP + L-Aspartate <=> GDP + Orthophosphate + N6-(1,2-Dicarboxyethyl)-AMP (R01135, EC 6.3.4.4). Catalysed by adenylosuccinate synthase: HPCU_01600.
2. N6-(1,2-Dicarboxyethyl)-AMP => AMP. N6-(1,2-Dicarboxyethyl)-AMP <=> Fumarate + AMP (R01083, EC 4.3.2.2). Catalysed by adenylosuccinate lyase: HPCU_05635.
3. AMP => ADP. ATP + AMP <=> 2 ADP (R00127, EC 2.7.4.3). Catalysed by adenylate kinase: adk (HPCU_03365).
4. ADP => ATP. ATP + NDP <=> ADP + Nucleoside triphosphate (R00331, EC 2.7.4.6). Catalysed by nucleoside-diphosphate kinase: ndk.

## Pimeloyl-ACP biosynthesis, BioC-BioH pathway, malonyl-ACP => pimeloyl-ACP (module M00572, partly present)
1. Malonyl-[acyl-carrier protein] => Malonyl-[acp] methyl ester. S-Adenosyl-L-methionine + Malonyl-[acyl-carrier protein] <=> S-Adenosyl-L-homocysteine + Malonyl-[acp] methyl ester (R09543, EC 2.1.1.197). Catalysed by malonyl-CoA O-methyltransferase: HPCU_06410.
2. Malonyl-[acp] methyl ester => 3-Ketoglutaryl-[acp] methyl ester. Malonyl-[acp] methyl ester + Malonyl-[acyl-carrier protein] <=> 3-Ketoglutaryl-[acp] methyl ester + CO2 + Acyl-carrier protein (R10115, EC 2.3.1.179). Catalysed by 3-oxoacyl-[acyl-carrier-protein] synthase II: HPCU_03060.
3. 3-Ketoglutaryl-[acp] methyl ester => 3-Hydroxyglutaryl-[acp] methyl ester. 3-Ketoglutaryl-[acp] methyl ester + NADPH + H+ <=> 3-Hydroxyglutaryl-[acp] methyl ester + NADP+ (R10116, EC 1.1.1.100). Catalysed by 3-oxoacyl-[acyl-carrier protein] reductase: fabG (HPCU_03070).
4. 3-Hydroxyglutaryl-[acp] methyl ester => Enoylglutaryl-[acp] methyl ester. 3-Hydroxyglutaryl-[acp] methyl ester <=> Enoylglutaryl-[acp] methyl ester + H2O (R10117, EC 4.2.1.59). Catalysed by 3-hydroxyacyl-[acyl-carrier-protein] dehydratase: fabZ (HPCU_07030).
5. Enoylglutaryl-[acp] methyl ester => Glutaryl-[acp] methyl ester. Enoylglutaryl-[acp] methyl ester + NADPH + H+ <=> Glutaryl-[acp] methyl ester + NADP+ (R10118, EC 1.3.1.10). Catalysed by enoyl-[acyl-carrier protein] reductase I: HPCU_00945.
6. Glutaryl-[acp] methyl ester => 3-Ketopimeloyl-[acp] methyl ester. Glutaryl-[acp] methyl ester + Malonyl-[acyl-carrier protein] <=> 3-Ketopimeloyl-[acp] methyl ester + CO2 + Acyl-carrier protein (R10119, EC 2.3.1.179). Catalysed by 3-oxoacyl-[acyl-carrier-protein] synthase II: HPCU_03060.
7. 3-Ketopimeloyl-[acp] methyl ester => 3-Hydroxypimeloyl-[acp] methyl ester. 3-Ketopimeloyl-[acp] methyl ester + NADPH + H+ <=> 3-Hydroxypimeloyl-[acp] methyl ester + NADP+ (R10120, EC 1.1.1.100). Catalysed by 3-oxoacyl-[acyl-carrier protein] reductase: fabG.
8. 3-Hydroxypimeloyl-[acp] methyl ester => Enoylpimeloyl-[acp] methyl ester. 3-Hydroxypimeloyl-[acp] methyl ester <=> Enoylpimeloyl-[acp] methyl ester + H2O (R10121, EC 4.2.1.59). Catalysed by 3-hydroxyacyl-[acyl-carrier-protein] dehydratase: fabZ.
9. Enoylpimeloyl-[acp] methyl ester => Pimeloyl-[acyl-carrier protein] methyl ester. Enoylpimeloyl-[acp] methyl ester + NADPH + H+ <=> Pimeloyl-[acyl-carrier protein] methyl ester + NADP+ (R10122, EC 1.3.1.10). Catalysed by enoyl-[acyl-carrier protein] reductase I: HPCU_00945.
10. Pimeloyl-[acyl-carrier protein] methyl ester => Pimeloyl-[acyl-carrier protein]. Reaction R09725. No gene is listed for this step.

## Riboflavin biosynthesis, plants and bacteria, GTP => riboflavin/FMN/FAD (module M00125, partly present)
1. GTP => 2,5-Diamino-6-(5-phospho-D-ribosylamino)pyrimidin-4(3H)-one. GTP + 4 H2O <=> Formate + 2,5-Diamino-6-(5-phospho-D-ribosylamino)pyrimidin-4(3H)-one + 2 Orthophosphate (R00425, EC 3.5.4.25). Catalysed by GTP cyclohydrolase II: ribA (HPCU_04250); 3,4-dihydroxy 2-butanone 4-phosphate synthase / GTP cyclohydrolase II: HPCU_04260.
2. 2,5-Diamino-6-(5-phospho-D-ribosylamino)pyrimidin-4(3H)-one => 5-Amino-6-(5'-phosphoribosylamino)uracil. 2,5-Diamino-6-(5-phospho-D-ribosylamino)pyrimidin-4(3H)-one + H2O <=> 5-Amino-6-(5'-phosphoribosylamino)uracil + Ammonia (R03459, EC 3.5.4.26). Catalysed by diaminohydroxyphosphoribosylaminopyrimidine deaminase / 5-amino-6-(5-phosphoribosylamino)uracil reductase: HPCU_07585.
3. 5-Amino-6-(5'-phosphoribosylamino)uracil => 5-Amino-6-(5'-phospho-D-ribitylamino)uracil. 5-Amino-6-(5'-phospho-D-ribitylamino)uracil + NADP+ <=> 5-Amino-6-(5'-phosphoribosylamino)uracil + NADPH + H+ (R03458, EC 1.1.1.193). Catalysed by diaminohydroxyphosphoribosylaminopyrimidine deaminase / 5-amino-6-(5-phosphoribosylamino)uracil reductase: HPCU_07585.
4. 5-Amino-6-(5'-phospho-D-ribitylamino)uracil => 5-Amino-6-(1-D-ribitylamino)uracil. Reaction R07280. No gene is listed for this step.
5. New starting compound: D-Ribulose 5-phosphate => L-3,4-Dihydroxybutan-2-one 4-phosphate. D-Ribulose 5-phosphate <=> L-3,4-Dihydroxybutan-2-one 4-phosphate + Formate (R07281, EC 4.1.99.12). Catalysed by 3,4-dihydroxy 2-butanone 4-phosphate synthase / GTP cyclohydrolase II: HPCU_04260.
6. 5-Amino-6-(1-D-ribitylamino)uracil + L-3,4-Dihydroxybutan-2-one 4-phosphate => 6,7-Dimethyl-8-(D-ribityl)lumazine. 5-Amino-6-(1-D-ribitylamino)uracil + L-3,4-Dihydroxybutan-2-one 4-phosphate <=> 6,7-Dimethyl-8-(D-ribityl)lumazine + 2 H2O + Orthophosphate (R04457, EC 2.5.1.78). Catalysed by 6,7-dimethyl-8-ribityllumazine synthase: ribH (HPCU_00010).
7. 6,7-Dimethyl-8-(D-ribityl)lumazine => Riboflavin. 2 6,7-Dimethyl-8-(D-ribityl)lumazine <=> Riboflavin + 5-Amino-6-(1-D-ribitylamino)uracil (R00066, EC 2.5.1.9). Catalysed by riboflavin synthase: HPCU_08060.
8. Riboflavin => FMN. ATP + Riboflavin <=> ADP + FMN (R00549, EC 2.7.1.26). Catalysed by riboflavin kinase / FMN adenylyltransferase: HPCU_02130.
9. FMN => FAD. ATP + FMN <=> Diphosphate + FAD (R00161, EC 2.7.7.2). Catalysed by riboflavin kinase / FMN adenylyltransferase: HPCU_02130.

## De novo pyrimidine biosynthesis, glutamine (+ PRPP) => UMP (module M00051, partly present)
1. L-Glutamine => Carbamoyl phosphate. 2 ATP + L-Glutamine + HCO3- + H2O <=> 2 ADP + Orthophosphate + L-Glutamate + Carbamoyl phosphate (R00575, EC 6.3.5.5). Catalysed by carbamoyl-phosphate synthase large subunit: carB (HPCU_04830); carbamoyl-phosphate synthase small subunit: HPCU_06290.
2. Carbamoyl phosphate => N-Carbamoyl-L-aspartate. Carbamoyl phosphate + L-Aspartate <=> Orthophosphate + N-Carbamoyl-L-aspartate (R01397, EC 2.1.3.2). Catalysed by aspartate carbamoyltransferase catalytic subunit: pyrB (HPCU_02145).
3. N-Carbamoyl-L-aspartate => (S)-Dihydroorotate. (S)-Dihydroorotate + H2O <=> N-Carbamoyl-L-aspartate (R01993, EC 3.5.2.3). Catalysed by dihydroorotase: HPCU_01660, HPCU_03170.
4. (S)-Dihydroorotate => Orotate. (S)-Dihydroorotate + Quinone <=> Orotate + Hydroquinone (R01868, EC 1.3.5.2). Catalysed by dihydroorotate dehydrogenase: HPCU_02515.
5. Orotate + 5-Phospho-alpha-D-ribose 1-diphosphate => Orotidine 5'-phosphate. Orotidine 5'-phosphate + Diphosphate <=> Orotate + 5-Phospho-alpha-D-ribose 1-diphosphate (R01870, EC 2.4.2.10). Catalysed by orotate phosphoribosyltransferase: pyrE (HPCU_06425).
6. Orotidine 5'-phosphate => UMP. Orotidine 5'-phosphate <=> UMP + CO2 (R00965, EC 4.1.1.23). Catalysed by orotidine-5'-phosphate decarboxylase: HPCU_00025.

## NAD biosynthesis, aspartate => quinolinate => NAD (module M00115, partly present)
1. L-Aspartate => Iminoaspartate. Reaction R00481 or R07410 or R07407. No gene is listed for this step.
2. Iminoaspartate => Quinolinate. Quinolinate + 2 H2O + Orthophosphate <=> Iminoaspartate + Glycerone phosphate (R04292, EC 2.5.1.72). Catalysed by quinolinate synthase: HPCU_06925.
3. Quinolinate => Nicotinate D-ribonucleotide. Nicotinate D-ribonucleotide + Diphosphate + CO2 <=> Quinolinate + 5-Phospho-alpha-D-ribose 1-diphosphate (R03348, EC 2.4.2.19). Catalysed by nicotinate-nucleotide pyrophosphorylase (carboxylating): HPCU_06920.
4. Nicotinate D-ribonucleotide => Deamino-NAD+. ATP + Nicotinate D-ribonucleotide <=> Diphosphate + Deamino-NAD+ (R03005, EC 2.7.7.18). Catalysed by nicotinate-nucleotide adenylyltransferase: HPCU_06825.
5. Deamino-NAD+ => NAD+. ATP + Deamino-NAD+ + Ammonia <=> AMP + Diphosphate + NAD+ (R00189, EC 6.3.1.5). Catalysed by NAD+ synthase: HPCU_01975.

## Pantothenate biosynthesis, valine/L-aspartate => pantothenate (module M00119, partly present)
1. L-Valine <=> 3-Methyl-2-oxobutanoic acid. L-Valine + 2-Oxoglutarate <=> 3-Methyl-2-oxobutanoic acid + L-Glutamate (R01214, EC 2.6.1.42). Catalysed by branched-chain amino acid aminotransferase: HPCU_07400.
2. 3-Methyl-2-oxobutanoic acid => 2-Dehydropantoate. 5,10-Methylenetetrahydrofolate + 3-Methyl-2-oxobutanoic acid + H2O <=> Tetrahydrofolate + 2-Dehydropantoate (R01226, EC 2.1.2.11). Catalysed by 3-methyl-2-oxobutanoate hydroxymethyltransferase: panB (HPCU_02280).
3. 2-Dehydropantoate => (R)-Pantoate. Reaction R02472. No gene is listed for this step.
4. New starting compound: L-Aspartate => beta-Alanine. L-Aspartate <=> beta-Alanine + CO2 (R00489, EC 4.1.1.11). Catalysed by aspartate 1-decarboxylase: HPCU_00155.
5. (R)-Pantoate + beta-Alanine => Pantothenate. ATP + (R)-Pantoate + beta-Alanine <=> AMP + Diphosphate + Pantothenate (R02473, EC 6.3.2.1). Catalysed by pantoate--beta-alanine ligase: panC (HPCU_00030).

## C1-unit interconversion, prokaryotes (module M00140, partly present)
1. Tetrahydrofolate => 5,10-Methylenetetrahydrofolate. 5,10-Methylenetetrahydrofolate + Glycine + H2O <=> Tetrahydrofolate + L-Serine (R00945, EC 2.1.2.1). Catalysed by glycine hydroxymethyltransferase: HPCU_00880.
2. 5,10-Methylenetetrahydrofolate <=> 5,10-Methenyltetrahydrofolate. 5,10-Methylenetetrahydrofolate + NADP+ <=> 5,10-Methenyltetrahydrofolate + NADPH (R01220, EC 1.5.1.5). Catalysed by methylenetetrahydrofolate dehydrogenase (NADP+) / methenyltetrahydrofolate cyclohydrolase: HPCU_03150.
3. 5,10-Methenyltetrahydrofolate <=> 10-Formyltetrahydrofolate. 5,10-Methenyltetrahydrofolate + H2O <=> 10-Formyltetrahydrofolate + H+ (R01655, EC 3.5.4.9). Catalysed by methylenetetrahydrofolate dehydrogenase (NADP+) / methenyltetrahydrofolate cyclohydrolase: HPCU_03150.
4. 10-Formyltetrahydrofolate => Tetrahydrofolate. Reaction R00943. No gene is listed for this step.

## Further reactions
4-Amino-2-methyl-5-(phosphooxymethyl)pyrimidine => 4-Amino-5-hydroxymethyl-2-methylpyrimidine diphosphate. ATP + 4-Amino-2-methyl-5-(phosphooxymethyl)pyrimidine <=> ADP + 4-Amino-5-hydroxymethyl-2-methylpyrimidine diphosphate (R04509, EC 2.7.4.7). Catalysed by hydroxymethylpyrimidine/phosphomethylpyrimidine kinase: HPCU_04505.
4-Amino-5-hydroxymethyl-2-methylpyrimidine diphosphate + 2-(2-Carboxy-4-methylthiazol-5-yl)ethyl phosphate => Thiamin monophosphate. 4-Amino-5-hydroxymethyl-2-methylpyrimidine diphosphate + 2-(2-Carboxy-4-methylthiazol-5-yl)ethyl phosphate <=> Thiamin monophosphate + Diphosphate + CO2 (R10712, EC 2.5.1.3). Catalysed by thiamine-phosphate pyrophosphorylase: thiE (HPCU_04500).
Demethylmenaquinol => Menaquinol. Demethylmenaquinol + S-Adenosyl-L-methionine <=> Menaquinol + S-Adenosyl-L-homocysteine (R09736, EC 2.1.1.163). Catalysed by demethylmenaquinone methyltransferase / 2-methoxy-6-polyprenyl-1,4-benzoquinol methylase: ubiE (HPCU_07475).
4-Hydroxybenzoate + all-trans-Polyprenyl diphosphate => 4-Hydroxy-3-polyprenylbenzoate. all-trans-Polyprenyl diphosphate + 4-Hydroxybenzoate <=> 4-Hydroxy-3-polyprenylbenzoate + Diphosphate (R05000, EC 2.5.1.39). Catalysed by 4-hydroxybenzoate polyprenyltransferase: ubiA (HPCU_06945).
4-Hydroxy-3-polyprenylbenzoate => 2-Polyprenylphenol. 2-Polyprenylphenol + CO2 <=> 4-Hydroxy-3-polyprenylbenzoate (R04985, EC 4.1.1.98). Catalysed by 4-hydroxy-3-polyprenylbenzoate decarboxylase: HPCU_05360; flavin prenyltransferase: HPCU_07440.
2-Methoxy-6-all-trans-polyprenyl-1,4-benzoquinol => 5-Methoxy-2-methyl-3-(all-trans-polyprenyl)benzene-1,4-diol. S-Adenosyl-L-methionine + 2-Methoxy-6-all-trans-polyprenyl-1,4-benzoquinol <=> S-Adenosyl-L-homocysteine + 5-Methoxy-2-methyl-3-(all-trans-polyprenyl)benzene-1,4-diol (R09737, EC 2.1.1.201). Catalysed by demethylmenaquinone methyltransferase / 2-methoxy-6-polyprenyl-1,4-benzoquinol methylase: ubiE.
Coproporphyrin III => Fe-coproporphyrin III. Fe-coproporphyrin III + 2 H+ <=> Coproporphyrin III + Fe2+ (R11329, EC 4.99.1.9). Catalysed by protoporphyrin/coproporphyrin ferrochelatase: hemH.
7,8-Dihydroneopterin => 6-(Hydroxymethyl)-7,8-dihydropterin. 7,8-Dihydroneopterin <=> Glycolaldehyde + 6-(Hydroxymethyl)-7,8-dihydropterin (R03504, EC 4.1.2.25). Catalysed by 7,8-dihydroneopterin aldolase/epimerase/oxygenase: HPCU_07610.
6-(Hydroxymethyl)-7,8-dihydropterin => Dihydropteroate. 6-(Hydroxymethyl)-7,8-dihydropterin + 4-Aminobenzoate <=> Dihydropteroate + H2O (R03066, EC 2.5.1.15). Catalysed by dihydropteroate synthase: HPCU_06265.
6-Hydroxymethyl-7,8-dihydropterin diphosphate => Dihydropteroate. 6-Hydroxymethyl-7,8-dihydropterin diphosphate + 4-Aminobenzoate <=> Diphosphate + Dihydropteroate (R03067, EC 2.5.1.15). Catalysed by dihydropteroate synthase: HPCU_06265.
Dihydropteroate => Dihydrofolate. ATP + Dihydropteroate + L-Glutamate <=> ADP + Orthophosphate + Dihydrofolate (R02237, EC 6.3.2.12, 6.3.2.17). Catalysed by dihydrofolate synthase / folylpolyglutamate synthase: HPCU_07925.
D-Glucose 1-phosphate => UDP-glucose. UTP + D-Glucose 1-phosphate <=> Diphosphate + UDP-glucose (R00289, EC 2.7.7.9). Catalysed by UTP--glucose-1-phosphate uridylyltransferase: HPCU_03510.
O-Phospho-4-hydroxy-L-threonine => 2-Amino-3-oxo-4-phosphonooxybutyrate. O-Phospho-4-hydroxy-L-threonine + NAD+ <=> 2-Amino-3-oxo-4-phosphonooxybutyrate + NADH + H+ (R05681, EC 1.1.1.262). Catalysed by 4-hydroxythreonine-4-phosphate dehydrogenase: pdxA (HPCU_08100).
2-Amino-3-oxo-4-phosphonooxybutyrate => 3-Amino-2-oxopropyl phosphate. 2-Amino-3-oxo-4-phosphonooxybutyrate <=> 3-Amino-2-oxopropyl phosphate + CO2 (R07406, EC 1.1.1.262). Catalysed by 4-hydroxythreonine-4-phosphate dehydrogenase: pdxA.
3-Amino-2-oxopropyl phosphate => Pyridoxine phosphate. 3-Amino-2-oxopropyl phosphate + 1-Deoxy-D-xylulose 5-phosphate <=> Pyridoxine phosphate + Orthophosphate + 2 H2O (R05838, EC 2.6.99.2). Catalysed by pyridoxine 5-phosphate synthase: HPCU_08095.
Thiamine => Thiamin diphosphate. ATP + Thiamine <=> AMP + Thiamin diphosphate (R00619, EC 2.7.6.2). Catalysed by thiamine pyrophosphokinase: HPCU_06595.
6-Amino-6-deoxyfutalosine => Futalosine. 6-Amino-6-deoxyfutalosine + H2O <=> Futalosine + Ammonia (R10695, EC 3.5.4.40). Catalysed by aminodeoxyfutalosine deaminase: HPCU_01665.
8-Amino-7-(carboxyamino)nonanoate => Dethiobiotin. 8-Amino-7-(carboxyamino)nonanoate + ATP <=> Dethiobiotin + ADP + Orthophosphate (R12934, EC 6.3.3.3). Catalysed by dethiobiotin synthetase: HPCU_00130.
Chorismate => 4-Amino-4-deoxychorismate. Chorismate + L-Glutamine <=> 4-Amino-4-deoxychorismate + L-Glutamate (R01716, EC 2.6.1.85). Catalysed by para-aminobenzoate synthetase / 4-amino-4-deoxychorismate lyase: HPCU_01800.
4-Amino-4-deoxychorismate => 4-Aminobenzoate. 4-Amino-4-deoxychorismate <=> 4-Aminobenzoate + Pyruvate (R05553, EC 4.1.3.38). Catalysed by para-aminobenzoate synthetase / 4-amino-4-deoxychorismate lyase: HPCU_01800.
GTP => 7,8-Dihydroneopterin 3'-triphosphate. GTP + H2O <=> 7,8-Dihydroneopterin 3'-triphosphate + Formate (R00424, EC 3.5.4.16). Catalysed by GTP cyclohydrolase IA: folE (HPCU_04875); GTP cyclohydrolase I: HPCU_05045.
7,8-Dihydroneopterin 3'-triphosphate => 6-Pyruvoyltetrahydropterin. 7,8-Dihydroneopterin 3'-triphosphate <=> 6-Pyruvoyltetrahydropterin + Triphosphate (R04286, EC 4.2.3.12). Catalysed by 6-pyruvoyltetrahydropterin/6-carboxytetrahydropterin synthase: HPCU_04895.
4-Methyl-5-(2-phosphooxyethyl)thiazole + 4-Amino-5-hydroxymethyl-2-methylpyrimidine diphosphate => Thiamin monophosphate. 4-Amino-5-hydroxymethyl-2-methylpyrimidine diphosphate + 4-Methyl-5-(2-phosphooxyethyl)thiazole <=> Diphosphate + Thiamin monophosphate (R03223, EC 2.5.1.3). Catalysed by thiamine-phosphate pyrophosphorylase: thiE.
NAD+ => NADP+. ATP + NAD+ <=> ADP + NADP+ (R00104, EC 2.7.1.23). Catalysed by NAD+ kinase: HPCU_07775.
Tetrahydrofolate <=> THF-L-glutamate. ATP + Tetrahydrofolate + L-Glutamate <=> ADP + Orthophosphate + THF-L-glutamate (R00942, EC 6.3.2.17). Catalysed by dihydrofolate synthase / folylpolyglutamate synthase: HPCU_07925.
Thiamine => 5-(2-Hydroxyethyl)-4-methylthiazole + 4-Amino-5-hydroxymethyl-2-methylpyrimidine. Thiamine + H2O <=> 4-Amino-5-hydroxymethyl-2-methylpyrimidine + 5-(2-Hydroxyethyl)-4-methylthiazole + H+ (R02133, EC 3.5.99.2). Catalysed by thiaminase (transcriptional activator TenA): HPCU_06585.
4-Amino-5-hydroxymethyl-2-methylpyrimidine => 4-Amino-2-methyl-5-(phosphooxymethyl)pyrimidine. ATP + 4-Amino-5-hydroxymethyl-2-methylpyrimidine <=> ADP + 4-Amino-2-methyl-5-(phosphooxymethyl)pyrimidine (R03471, EC 2.7.1.49). Catalysed by hydroxymethylpyrimidine/phosphomethylpyrimidine kinase: HPCU_04505.
5-(2-Hydroxyethyl)-4-methylthiazole => 4-Methyl-5-(2-phosphooxyethyl)thiazole. ATP + 5-(2-Hydroxyethyl)-4-methylthiazole <=> ADP + 4-Methyl-5-(2-phosphooxyethyl)thiazole (R04448, EC 2.7.1.50). Catalysed by hydroxyethylthiazole kinase: HPCU_04510.
L-Methionine => S-Adenosyl-L-methionine. Orthophosphate + Diphosphate + S-Adenosyl-L-methionine <=> ATP + L-Methionine + H2O (R00177, EC 2.5.1.6). Catalysed by S-adenosylmethionine synthetase: HPCU_01115.
L-Cysteine => [Enzyme]-S-sulfanylcysteine. [Enzyme]-cysteine + L-Cysteine <=> [Enzyme]-S-sulfanylcysteine + L-Alanine (R07460, EC 2.8.1.7). Catalysed by cysteine desulfurase: HPCU_01410.
THF-polyglutamate <=> THF-polyglutamate. ATP + THF-polyglutamate(n) + L-Glutamate <=> ADP + Orthophosphate + THF-polyglutamate(n+1) (R04241, EC 6.3.2.17). Catalysed by dihydrofolate synthase / folylpolyglutamate synthase: HPCU_07925.

## Other genes on the map
HPCU_02390: 2-amino-4-hydroxy-6-hydroxymethyldihydropteridine pyrophosphokinase [K00950; EC 2.7.6.3]

## Modules complete in this genome
Adenine ribonucleotide biosynthesis, IMP => ADP,ATP (M00049)
Pyrimidine ribonucleotide biosynthesis, UMP => UDP/UTP,CDP/CTP (M00052)
Coenzyme A biosynthesis, pantothenate => CoA (M00120)
Heme biosynthesis, plants and bacteria, glutamate => heme (M00121)
Biotin biosynthesis, pimeloyl-ACP/CoA => biotin (M00123)
Molybdenum cofactor biosynthesis, GTP => molybdenum cofactor (M00880)
Menaquinone biosynthesis, modified futalosine pathway (M00931)
